Lactobacillus namurensis str. Chizuka 01 (Tjmoutinho/Lactobacillus): One carbon pool by folate
Organism: Levilactobacillus namurensis str. Chizuka 01
8 reactions and 5 genes.
The model file names no subsystems; reactions are grouped by the subsystem or pathway that their identifiers have in BiGG, VMH, KEGG or MetaCyc, so a group may be only a fragment of its pathway.

- NADP + 5-10-Methylenetetrahydrofolate ⇌ NADPH + 5-10-Methenyltetrahydrofolate in the cytosol. 5,10-methylenetetrahydrofolate:NADP+ oxidoreductase (EC 1.5.1.5), encoded by 1302286_._3_._peg_._508 and 1302286_._3_._peg_._508.
- H2O + 5-10-Methenyltetrahydrofolate ⇌ H+ + 10-Formyltetrahydrofolate in the cytosol. 5,10-Methenyltetrahydrofolate 5-hydrolase(decyclizing) (EC 3.5.4.9), encoded by 1302286_._3_._peg_._361 or (1302286_._3_._peg_._508 and 1302286_._3_._peg_._508).
- ATP + Formate + Tetrahydrofolate ⇌ ADP + Phosphate + 10-Formyltetrahydrofolate in the cytosol. Formate:tetrahydrofolate ligase (ADP-forming) (EC 6.3.4.3), encoded by 1302286_._3_._peg_._361.
- L-Glutamate + 5-Formyltetrahydrofolate ⇌ H+ + Tetrahydrofolate + N-Formyl-L-glutamate in the cytosol. 5-Formyltetrahydrofolate:L-glutamate N-formiminotransferase (EC 2.1.2.5), encoded by 1302286_._3_._peg_._495.
- NADP + Tetrahydrofolate ⇌ NADPH + H+ + Dihydrofolate in the cytosol. 5,6,7,8-Tetrahydrofolate:NADP+ oxidoreductase (EC 1.5.1.3), encoded by 1302286_._3_._peg_._285.
- NADP + Dihydrofolate ⇌ NADPH + H+ + Folate in the cytosol. Dihydrofolate:NADP+ oxidoreductase (EC 1.5.1.3), encoded by 1302286_._3_._peg_._285.
- ATP + 5-Formyltetrahydrofolate → ADP + Phosphate + 5-10-Methenyltetrahydrofolate in the cytosol. 5-Formyltetrahydrofolate cyclo-ligase (ADP-forming) (EC 6.3.3.2), encoded by 1302286_._3_._peg_._527.
- NADPH + H+ + 5-10-Methylenetetrahydrofolate → NADP + 5-Methyltetrahydrofolate in the cytosol. 5-methyltetrahydrofolate:NADP+ oxidoreductase (EC 1.5.1.20), no gene assigned.

Genes: 1302286_._3_._peg_._508, 1302286_._3_._peg_._495, 1302286_._3_._peg_._361, 1302286_._3_._peg_._527, 1302286_._3_._peg_._285